Reactions with no subsystem in Saccharomyces cerevisiae S288C (part 96 of 132)
Subsystem of modelSCE_Amylase (edkerk/pcSecYeastSpecies), a genome-scale metabolic model of Saccharomyces cerevisiae S288C. It holds 21266 reactions and 874 genes.

18324. r_YER005W_peptide_translation
   2526 H2O + 1263 ATP + 1263 GTP + 33 Ala-tRNA(Ala) + 35 Arg-tRNA(Arg) + 36 Asn-tRNA(Asn) + 49 Asp-tRNA(Asp) + 11 Cys-tRNA(Cys) + 24 Gln-tRNA(Gln) + 33 Glu-tRNA(Glu) + 42 Gly-tRNA(Gly) + 17 His-tRNA(His) + 40 Ile-tRNA(Ile) + 57 Leu-tRNA(Leu) + 35 Lys-tRNA(Lys) + 14 Met-tRNA(Met) + 45 Phe-tRNA(Phe) + 26 Pro-tRNA(Pro) + 57 Ser-tRNA(Ser) + 27 Thr-tRNA(Thr) + 11 Trp-tRNA(Trp) + 18 Tyr-tRNA(Tyr) + 21 Val-tRNA(Val) -> 2526 H+ + 2526 phosphate + 1263 ADP + 1263 GDP + 33 tRNA(Ala) + 35 tRNA(Arg) + 36 tRNA(Asn) + 49 tRNA(Asp) + 11 tRNA(Cys) + 24 tRNA(Gln) + 33 tRNA(Glu) + 42 tRNA(Gly) + 17 tRNA(His) + 40 tRNA(Ile) + 57 tRNA(Leu) + 35 tRNA(Lys) + 14 tRNA(Met) + 45 tRNA(Phe) + 26 tRNA(Pro) + 57 tRNA(Ser) + 27 tRNA(Thr) + 11 tRNA(Trp) + 18 tRNA(Tyr) + 21 tRNA(Val) + YER005W_peptide  (cytoplasm)

18325. r_YER010C_peptide_translation
   942 H2O + 471 ATP + 471 GTP + 14 Ala-tRNA(Ala) + 9 Arg-tRNA(Arg) + 13 Asn-tRNA(Asn) + 15 Asp-tRNA(Asp) + 3 Cys-tRNA(Cys) + 12 Gln-tRNA(Gln) + 6 Glu-tRNA(Glu) + 16 Gly-tRNA(Gly) + 4 His-tRNA(His) + 21 Ile-tRNA(Ile) + 19 Leu-tRNA(Leu) + 12 Lys-tRNA(Lys) + 4 Met-tRNA(Met) + 7 Phe-tRNA(Phe) + 16 Pro-tRNA(Pro) + 17 Ser-tRNA(Ser) + 15 Thr-tRNA(Thr) + 10 Tyr-tRNA(Tyr) + 22 Val-tRNA(Val) -> 942 H+ + 942 phosphate + 471 ADP + 471 GDP + 14 tRNA(Ala) + 9 tRNA(Arg) + 13 tRNA(Asn) + 15 tRNA(Asp) + 3 tRNA(Cys) + 12 tRNA(Gln) + 6 tRNA(Glu) + 16 tRNA(Gly) + 4 tRNA(His) + 21 tRNA(Ile) + 19 tRNA(Leu) + 12 tRNA(Lys) + 4 tRNA(Met) + 7 tRNA(Phe) + 16 tRNA(Pro) + 17 tRNA(Ser) + 15 tRNA(Thr) + 10 tRNA(Tyr) + 22 tRNA(Val) + YER010C_peptide  (cytoplasm)

18326. r_YER014W_peptide_translation
   2162 H2O + 1081 ATP + 1081 GTP + 23 Ala-tRNA(Ala) + 24 Arg-tRNA(Arg) + 37 Asn-tRNA(Asn) + 33 Asp-tRNA(Asp) + 7 Cys-tRNA(Cys) + 16 Gln-tRNA(Gln) + 22 Glu-tRNA(Glu) + 46 Gly-tRNA(Gly) + 7 His-tRNA(His) + 32 Ile-tRNA(Ile) + 61 Leu-tRNA(Leu) + 48 Lys-tRNA(Lys) + 15 Met-tRNA(Met) + 20 Phe-tRNA(Phe) + 27 Pro-tRNA(Pro) + 38 Ser-tRNA(Ser) + 31 Thr-tRNA(Thr) + 4 Trp-tRNA(Trp) + 15 Tyr-tRNA(Tyr) + 34 Val-tRNA(Val) -> 2162 H+ + 2162 phosphate + 1081 ADP + 1081 GDP + 23 tRNA(Ala) + 24 tRNA(Arg) + 37 tRNA(Asn) + 33 tRNA(Asp) + 7 tRNA(Cys) + 16 tRNA(Gln) + 22 tRNA(Glu) + 46 tRNA(Gly) + 7 tRNA(His) + 32 tRNA(Ile) + 61 tRNA(Leu) + 48 tRNA(Lys) + 15 tRNA(Met) + 20 tRNA(Phe) + 27 tRNA(Pro) + 38 tRNA(Ser) + 31 tRNA(Thr) + 4 tRNA(Trp) + 15 tRNA(Tyr) + 34 tRNA(Val) + YER014W_peptide  (cytoplasm)

18327. r_YER015W_peptide_translation
   2982 H2O + 1491 ATP + 1491 GTP + 48 Ala-tRNA(Ala) + 35 Arg-tRNA(Arg) + 36 Asn-tRNA(Asn) + 43 Asp-tRNA(Asp) + 13 Cys-tRNA(Cys) + 17 Gln-tRNA(Gln) + 45 Glu-tRNA(Glu) + 43 Gly-tRNA(Gly) + 13 His-tRNA(His) + 51 Ile-tRNA(Ile) + 78 Leu-tRNA(Leu) + 55 Lys-tRNA(Lys) + 13 Met-tRNA(Met) + 42 Phe-tRNA(Phe) + 38 Pro-tRNA(Pro) + 54 Ser-tRNA(Ser) + 47 Thr-tRNA(Thr) + 5 Trp-tRNA(Trp) + 25 Tyr-tRNA(Tyr) + 44 Val-tRNA(Val) -> 2982 H+ + 2982 phosphate + 1491 ADP + 1491 GDP + 48 tRNA(Ala) + 35 tRNA(Arg) + 36 tRNA(Asn) + 43 tRNA(Asp) + 13 tRNA(Cys) + 17 tRNA(Gln) + 45 tRNA(Glu) + 43 tRNA(Gly) + 13 tRNA(His) + 51 tRNA(Ile) + 78 tRNA(Leu) + 55 tRNA(Lys) + 13 tRNA(Met) + 42 tRNA(Phe) + 38 tRNA(Pro) + 54 tRNA(Ser) + 47 tRNA(Thr) + 5 tRNA(Trp) + 25 tRNA(Tyr) + 44 tRNA(Val) + YER015W_peptide  (cytoplasm)

18328. r_YER019W_peptide_translation
   1914 H2O + 957 ATP + 957 GTP + 40 Ala-tRNA(Ala) + 29 Arg-tRNA(Arg) + 16 Asn-tRNA(Asn) + 27 Asp-tRNA(Asp) + 10 Cys-tRNA(Cys) + 20 Gln-tRNA(Gln) + 25 Glu-tRNA(Glu) + 27 Gly-tRNA(Gly) + 16 His-tRNA(His) + 32 Ile-tRNA(Ile) + 50 Leu-tRNA(Leu) + 23 Lys-tRNA(Lys) + 7 Met-tRNA(Met) + 21 Phe-tRNA(Phe) + 17 Pro-tRNA(Pro) + 39 Ser-tRNA(Ser) + 27 Thr-tRNA(Thr) + 10 Trp-tRNA(Trp) + 18 Tyr-tRNA(Tyr) + 24 Val-tRNA(Val) -> 1914 H+ + 1914 phosphate + 957 ADP + 957 GDP + 40 tRNA(Ala) + 29 tRNA(Arg) + 16 tRNA(Asn) + 27 tRNA(Asp) + 10 tRNA(Cys) + 20 tRNA(Gln) + 25 tRNA(Glu) + 27 tRNA(Gly) + 16 tRNA(His) + 32 tRNA(Ile) + 50 tRNA(Leu) + 23 tRNA(Lys) + 7 tRNA(Met) + 21 tRNA(Phe) + 17 tRNA(Pro) + 39 tRNA(Ser) + 27 tRNA(Thr) + 10 tRNA(Trp) + 18 tRNA(Tyr) + 24 tRNA(Val) + YER019W_peptide  (cytoplasm)

18329. r_YER023W_peptide_translation
   1150 H2O + 575 ATP + 575 GTP + 28 Ala-tRNA(Ala) + 2 Arg-tRNA(Arg) + 9 Asn-tRNA(Asn) + 7 Asp-tRNA(Asp) + 7 Cys-tRNA(Cys) + 11 Gln-tRNA(Gln) + 23 Glu-tRNA(Glu) + 26 Gly-tRNA(Gly) + 4 His-tRNA(His) + 13 Ile-tRNA(Ile) + 28 Leu-tRNA(Leu) + 22 Lys-tRNA(Lys) + 10 Met-tRNA(Met) + 4 Phe-tRNA(Phe) + 12 Pro-tRNA(Pro) + 23 Ser-tRNA(Ser) + 18 Thr-tRNA(Thr) + Trp-tRNA(Trp) + 9 Tyr-tRNA(Tyr) + 30 Val-tRNA(Val) -> 1150 H+ + 1150 phosphate + 575 ADP + 575 GDP + 28 tRNA(Ala) + 2 tRNA(Arg) + 9 tRNA(Asn) + 7 tRNA(Asp) + 7 tRNA(Cys) + 11 tRNA(Gln) + 23 tRNA(Glu) + 26 tRNA(Gly) + 4 tRNA(His) + 13 tRNA(Ile) + 28 tRNA(Leu) + 22 tRNA(Lys) + 10 tRNA(Met) + 4 tRNA(Phe) + 12 tRNA(Pro) + 23 tRNA(Ser) + 18 tRNA(Thr) + tRNA(Trp) + 9 tRNA(Tyr) + 30 tRNA(Val) + YER023W_peptide  (cytoplasm)

18330. r_YER024W_peptide_translation
   3698 H2O + 1849 ATP + 1849 GTP + 50 Ala-tRNA(Ala) + 48 Arg-tRNA(Arg) + 51 Asn-tRNA(Asn) + 75 Asp-tRNA(Asp) + 9 Cys-tRNA(Cys) + 35 Gln-tRNA(Gln) + 49 Glu-tRNA(Glu) + 50 Gly-tRNA(Gly) + 27 His-tRNA(His) + 57 Ile-tRNA(Ile) + 82 Leu-tRNA(Leu) + 58 Lys-tRNA(Lys) + 15 Met-tRNA(Met) + 39 Phe-tRNA(Phe) + 39 Pro-tRNA(Pro) + 94 Ser-tRNA(Ser) + 62 Thr-tRNA(Thr) + 7 Trp-tRNA(Trp) + 25 Tyr-tRNA(Tyr) + 52 Val-tRNA(Val) -> 3698 H+ + 3698 phosphate + 1849 ADP + 1849 GDP + 50 tRNA(Ala) + 48 tRNA(Arg) + 51 tRNA(Asn) + 75 tRNA(Asp) + 9 tRNA(Cys) + 35 tRNA(Gln) + 49 tRNA(Glu) + 50 tRNA(Gly) + 27 tRNA(His) + 57 tRNA(Ile) + 82 tRNA(Leu) + 58 tRNA(Lys) + 15 tRNA(Met) + 39 tRNA(Phe) + 39 tRNA(Pro) + 94 tRNA(Ser) + 62 tRNA(Thr) + 7 tRNA(Trp) + 25 tRNA(Tyr) + 52 tRNA(Val) + YER024W_peptide  (cytoplasm)

18331. r_YER026C_peptide_translation
   1110 H2O + 555 ATP + 555 GTP + 19 Ala-tRNA(Ala) + 14 Arg-tRNA(Arg) + 9 Asn-tRNA(Asn) + 18 Asp-tRNA(Asp) + 5 Cys-tRNA(Cys) + 7 Gln-tRNA(Gln) + 11 Glu-tRNA(Glu) + 19 Gly-tRNA(Gly) + 9 His-tRNA(His) + 19 Ile-tRNA(Ile) + 27 Leu-tRNA(Leu) + 9 Lys-tRNA(Lys) + 12 Met-tRNA(Met) + 26 Phe-tRNA(Phe) + 14 Pro-tRNA(Pro) + 21 Ser-tRNA(Ser) + 16 Thr-tRNA(Thr) + 6 Tyr-tRNA(Tyr) + 16 Val-tRNA(Val) -> 1110 H+ + 1110 phosphate + 555 ADP + 555 GDP + 19 tRNA(Ala) + 14 tRNA(Arg) + 9 tRNA(Asn) + 18 tRNA(Asp) + 5 tRNA(Cys) + 7 tRNA(Gln) + 11 tRNA(Glu) + 19 tRNA(Gly) + 9 tRNA(His) + 19 tRNA(Ile) + 27 tRNA(Leu) + 9 tRNA(Lys) + 12 tRNA(Met) + 26 tRNA(Phe) + 14 tRNA(Pro) + 21 tRNA(Ser) + 16 tRNA(Thr) + 6 tRNA(Tyr) + 16 tRNA(Val) + YER026C_peptide  (cytoplasm)

18332. r_YER037W_peptide_translation
   1290 H2O + 645 ATP + 645 GTP + 11 Ala-tRNA(Ala) + 11 Arg-tRNA(Arg) + 18 Asn-tRNA(Asn) + 26 Asp-tRNA(Asp) + 3 Cys-tRNA(Cys) + 19 Gln-tRNA(Gln) + 25 Glu-tRNA(Glu) + 11 Gly-tRNA(Gly) + 7 His-tRNA(His) + 28 Ile-tRNA(Ile) + 34 Leu-tRNA(Leu) + 29 Lys-tRNA(Lys) + 7 Met-tRNA(Met) + 17 Phe-tRNA(Phe) + 12 Pro-tRNA(Pro) + 22 Ser-tRNA(Ser) + 10 Thr-tRNA(Thr) + 4 Trp-tRNA(Trp) + 15 Tyr-tRNA(Tyr) + 13 Val-tRNA(Val) -> 1290 H+ + 1290 phosphate + 645 ADP + 645 GDP + 11 tRNA(Ala) + 11 tRNA(Arg) + 18 tRNA(Asn) + 26 tRNA(Asp) + 3 tRNA(Cys) + 19 tRNA(Gln) + 25 tRNA(Glu) + 11 tRNA(Gly) + 7 tRNA(His) + 28 tRNA(Ile) + 34 tRNA(Leu) + 29 tRNA(Lys) + 7 tRNA(Met) + 17 tRNA(Phe) + 12 tRNA(Pro) + 22 tRNA(Ser) + 10 tRNA(Thr) + 4 tRNA(Trp) + 15 tRNA(Tyr) + 13 tRNA(Val) + YER037W_peptide  (cytoplasm)

18333. r_YER042W_peptide_translation
   742 H2O + 371 ATP + 371 GTP + 10 Ala-tRNA(Ala) + 7 Arg-tRNA(Arg) + 7 Asn-tRNA(Asn) + 14 Asp-tRNA(Asp) + 5 Cys-tRNA(Cys) + 6 Gln-tRNA(Gln) + 12 Glu-tRNA(Glu) + 11 Gly-tRNA(Gly) + 5 His-tRNA(His) + 10 Ile-tRNA(Ile) + 13 Leu-tRNA(Leu) + 18 Lys-tRNA(Lys) + 4 Met-tRNA(Met) + 7 Phe-tRNA(Phe) + 9 Pro-tRNA(Pro) + 13 Ser-tRNA(Ser) + 11 Thr-tRNA(Thr) + 3 Trp-tRNA(Trp) + 12 Tyr-tRNA(Tyr) + 8 Val-tRNA(Val) -> 742 H+ + 742 phosphate + 371 ADP + 371 GDP + 10 tRNA(Ala) + 7 tRNA(Arg) + 7 tRNA(Asn) + 14 tRNA(Asp) + 5 tRNA(Cys) + 6 tRNA(Gln) + 12 tRNA(Glu) + 11 tRNA(Gly) + 5 tRNA(His) + 10 tRNA(Ile) + 13 tRNA(Leu) + 18 tRNA(Lys) + 4 tRNA(Met) + 7 tRNA(Phe) + 9 tRNA(Pro) + 13 tRNA(Ser) + 11 tRNA(Thr) + 3 tRNA(Trp) + 12 tRNA(Tyr) + 8 tRNA(Val) + YER042W_peptide  (cytoplasm)

18334. r_YER043C_peptide_translation
   1802 H2O + 901 ATP + 901 GTP + 45 Ala-tRNA(Ala) + 15 Arg-tRNA(Arg) + 18 Asn-tRNA(Asn) + 23 Asp-tRNA(Asp) + 11 Cys-tRNA(Cys) + 14 Gln-tRNA(Gln) + 32 Glu-tRNA(Glu) + 37 Gly-tRNA(Gly) + 16 His-tRNA(His) + 30 Ile-tRNA(Ile) + 41 Leu-tRNA(Leu) + 29 Lys-tRNA(Lys) + 13 Met-tRNA(Met) + 17 Phe-tRNA(Phe) + 13 Pro-tRNA(Pro) + 22 Ser-tRNA(Ser) + 21 Thr-tRNA(Thr) + 4 Trp-tRNA(Trp) + 12 Tyr-tRNA(Tyr) + 37 Val-tRNA(Val) -> 1802 H+ + 1802 phosphate + 901 ADP + 901 GDP + 45 tRNA(Ala) + 15 tRNA(Arg) + 18 tRNA(Asn) + 23 tRNA(Asp) + 11 tRNA(Cys) + 14 tRNA(Gln) + 32 tRNA(Glu) + 37 tRNA(Gly) + 16 tRNA(His) + 30 tRNA(Ile) + 41 tRNA(Leu) + 29 tRNA(Lys) + 13 tRNA(Met) + 17 tRNA(Phe) + 13 tRNA(Pro) + 22 tRNA(Ser) + 21 tRNA(Thr) + 4 tRNA(Trp) + 12 tRNA(Tyr) + 37 tRNA(Val) + YER043C_peptide  (cytoplasm)

18335. r_YER052C_peptide_translation
   2114 H2O + 1057 ATP + 1057 GTP + 37 Ala-tRNA(Ala) + 19 Arg-tRNA(Arg) + 26 Asn-tRNA(Asn) + 30 Asp-tRNA(Asp) + 10 Cys-tRNA(Cys) + 18 Gln-tRNA(Gln) + 33 Glu-tRNA(Glu) + 28 Gly-tRNA(Gly) + 12 His-tRNA(His) + 41 Ile-tRNA(Ile) + 49 Leu-tRNA(Leu) + 39 Lys-tRNA(Lys) + 10 Met-tRNA(Met) + 21 Phe-tRNA(Phe) + 23 Pro-tRNA(Pro) + 45 Ser-tRNA(Ser) + 30 Thr-tRNA(Thr) + 2 Trp-tRNA(Trp) + 12 Tyr-tRNA(Tyr) + 43 Val-tRNA(Val) -> 2114 H+ + 2114 phosphate + 1057 ADP + 1057 GDP + 37 tRNA(Ala) + 19 tRNA(Arg) + 26 tRNA(Asn) + 30 tRNA(Asp) + 10 tRNA(Cys) + 18 tRNA(Gln) + 33 tRNA(Glu) + 28 tRNA(Gly) + 12 tRNA(His) + 41 tRNA(Ile) + 49 tRNA(Leu) + 39 tRNA(Lys) + 10 tRNA(Met) + 21 tRNA(Phe) + 23 tRNA(Pro) + 45 tRNA(Ser) + 30 tRNA(Thr) + 2 tRNA(Trp) + 12 tRNA(Tyr) + 43 tRNA(Val) + YER052C_peptide  (cytoplasm)

18336. r_YER053C_peptide_translation
   1206 H2O + 603 ATP + 603 GTP + 20 Ala-tRNA(Ala) + 7 Arg-tRNA(Arg) + 10 Asn-tRNA(Asn) + 5 Asp-tRNA(Asp) + 8 Cys-tRNA(Cys) + 13 Gln-tRNA(Gln) + 12 Glu-tRNA(Glu) + 26 Gly-tRNA(Gly) + 3 His-tRNA(His) + 20 Ile-tRNA(Ile) + 23 Leu-tRNA(Leu) + 27 Lys-tRNA(Lys) + 13 Met-tRNA(Met) + 15 Phe-tRNA(Phe) + 13 Pro-tRNA(Pro) + 22 Ser-tRNA(Ser) + 19 Thr-tRNA(Thr) + 6 Trp-tRNA(Trp) + 18 Tyr-tRNA(Tyr) + 21 Val-tRNA(Val) -> 1206 H+ + 1206 phosphate + 603 ADP + 603 GDP + 20 tRNA(Ala) + 7 tRNA(Arg) + 10 tRNA(Asn) + 5 tRNA(Asp) + 8 tRNA(Cys) + 13 tRNA(Gln) + 12 tRNA(Glu) + 26 tRNA(Gly) + 3 tRNA(His) + 20 tRNA(Ile) + 23 tRNA(Leu) + 27 tRNA(Lys) + 13 tRNA(Met) + 15 tRNA(Phe) + 13 tRNA(Pro) + 22 tRNA(Ser) + 19 tRNA(Thr) + 6 tRNA(Trp) + 18 tRNA(Tyr) + 21 tRNA(Val) + YER053C_peptide  (cytoplasm)

18337. r_YER055C_peptide_translation
   1194 H2O + 597 ATP + 597 GTP + 22 Ala-tRNA(Ala) + 14 Arg-tRNA(Arg) + 8 Asn-tRNA(Asn) + 20 Asp-tRNA(Asp) + 5 Cys-tRNA(Cys) + 7 Gln-tRNA(Gln) + 18 Glu-tRNA(Glu) + 20 Gly-tRNA(Gly) + 2 His-tRNA(His) + 23 Ile-tRNA(Ile) + 30 Leu-tRNA(Leu) + 22 Lys-tRNA(Lys) + 7 Met-tRNA(Met) + 10 Phe-tRNA(Phe) + 11 Pro-tRNA(Pro) + 24 Ser-tRNA(Ser) + 19 Thr-tRNA(Thr) + Trp-tRNA(Trp) + 5 Tyr-tRNA(Tyr) + 30 Val-tRNA(Val) -> 1194 H+ + 1194 phosphate + 597 ADP + 597 GDP + 22 tRNA(Ala) + 14 tRNA(Arg) + 8 tRNA(Asn) + 20 tRNA(Asp) + 5 tRNA(Cys) + 7 tRNA(Gln) + 18 tRNA(Glu) + 20 tRNA(Gly) + 2 tRNA(His) + 23 tRNA(Ile) + 30 tRNA(Leu) + 22 tRNA(Lys) + 7 tRNA(Met) + 10 tRNA(Phe) + 11 tRNA(Pro) + 24 tRNA(Ser) + 19 tRNA(Thr) + tRNA(Trp) + 5 tRNA(Tyr) + 30 tRNA(Val) + YER055C_peptide  (cytoplasm)

18338. r_YER056C_peptide_translation
   2138 H2O + 1069 ATP + 1069 GTP + 58 Ala-tRNA(Ala) + 11 Arg-tRNA(Arg) + 27 Asn-tRNA(Asn) + 15 Asp-tRNA(Asp) + 7 Cys-tRNA(Cys) + 10 Gln-tRNA(Gln) + 24 Glu-tRNA(Glu) + 51 Gly-tRNA(Gly) + 5 His-tRNA(His) + 45 Ile-tRNA(Ile) + 46 Leu-tRNA(Leu) + 18 Lys-tRNA(Lys) + 17 Met-tRNA(Met) + 39 Phe-tRNA(Phe) + 15 Pro-tRNA(Pro) + 41 Ser-tRNA(Ser) + 26 Thr-tRNA(Thr) + 15 Trp-tRNA(Trp) + 25 Tyr-tRNA(Tyr) + 39 Val-tRNA(Val) -> 2138 H+ + 2138 phosphate + 1069 ADP + 1069 GDP + 58 tRNA(Ala) + 11 tRNA(Arg) + 27 tRNA(Asn) + 15 tRNA(Asp) + 7 tRNA(Cys) + 10 tRNA(Gln) + 24 tRNA(Glu) + 51 tRNA(Gly) + 5 tRNA(His) + 45 tRNA(Ile) + 46 tRNA(Leu) + 18 tRNA(Lys) + 17 tRNA(Met) + 39 tRNA(Phe) + 15 tRNA(Pro) + 41 tRNA(Ser) + 26 tRNA(Thr) + 15 tRNA(Trp) + 25 tRNA(Tyr) + 39 tRNA(Val) + YER056C_peptide  (cytoplasm)

18339. r_YER060W_peptide_translation
   2118 H2O + 1059 ATP + 1059 GTP + 58 Ala-tRNA(Ala) + 15 Arg-tRNA(Arg) + 24 Asn-tRNA(Asn) + 17 Asp-tRNA(Asp) + 8 Cys-tRNA(Cys) + 9 Gln-tRNA(Gln) + 22 Glu-tRNA(Glu) + 46 Gly-tRNA(Gly) + 7 His-tRNA(His) + 43 Ile-tRNA(Ile) + 47 Leu-tRNA(Leu) + 15 Lys-tRNA(Lys) + 15 Met-tRNA(Met) + 37 Phe-tRNA(Phe) + 19 Pro-tRNA(Pro) + 34 Ser-tRNA(Ser) + 30 Thr-tRNA(Thr) + 14 Trp-tRNA(Trp) + 28 Tyr-tRNA(Tyr) + 41 Val-tRNA(Val) -> 2118 H+ + 2118 phosphate + 1059 ADP + 1059 GDP + 58 tRNA(Ala) + 15 tRNA(Arg) + 24 tRNA(Asn) + 17 tRNA(Asp) + 8 tRNA(Cys) + 9 tRNA(Gln) + 22 tRNA(Glu) + 46 tRNA(Gly) + 7 tRNA(His) + 43 tRNA(Ile) + 47 tRNA(Leu) + 15 tRNA(Lys) + 15 tRNA(Met) + 37 tRNA(Phe) + 19 tRNA(Pro) + 34 tRNA(Ser) + 30 tRNA(Thr) + 14 tRNA(Trp) + 28 tRNA(Tyr) + 41 tRNA(Val) + YER060W_peptide  (cytoplasm)

18340. r_YER060W_A_peptide_translation
   2126 H2O + 1063 ATP + 1063 GTP + 62 Ala-tRNA(Ala) + 13 Arg-tRNA(Arg) + 27 Asn-tRNA(Asn) + 18 Asp-tRNA(Asp) + 9 Cys-tRNA(Cys) + 7 Gln-tRNA(Gln) + 21 Glu-tRNA(Glu) + 54 Gly-tRNA(Gly) + 5 His-tRNA(His) + 42 Ile-tRNA(Ile) + 49 Leu-tRNA(Leu) + 16 Lys-tRNA(Lys) + 16 Met-tRNA(Met) + 35 Phe-tRNA(Phe) + 17 Pro-tRNA(Pro) + 37 Ser-tRNA(Ser) + 23 Thr-tRNA(Thr) + 14 Trp-tRNA(Trp) + 25 Tyr-tRNA(Tyr) + 41 Val-tRNA(Val) -> 2126 H+ + 2126 phosphate + 1063 ADP + 1063 GDP + 62 tRNA(Ala) + 13 tRNA(Arg) + 27 tRNA(Asn) + 18 tRNA(Asp) + 9 tRNA(Cys) + 7 tRNA(Gln) + 21 tRNA(Glu) + 54 tRNA(Gly) + 5 tRNA(His) + 42 tRNA(Ile) + 49 tRNA(Leu) + 16 tRNA(Lys) + 16 tRNA(Met) + 35 tRNA(Phe) + 17 tRNA(Pro) + 37 tRNA(Ser) + 23 tRNA(Thr) + 14 tRNA(Trp) + 25 tRNA(Tyr) + 41 tRNA(Val) + YER060W_A_peptide  (cytoplasm)

18341. r_YER061C_peptide_translation
   1774 H2O + 887 ATP + 887 GTP + 34 Ala-tRNA(Ala) + 18 Arg-tRNA(Arg) + 35 Asn-tRNA(Asn) + 19 Asp-tRNA(Asp) + 10 Cys-tRNA(Cys) + 8 Gln-tRNA(Gln) + 19 Glu-tRNA(Glu) + 38 Gly-tRNA(Gly) + 11 His-tRNA(His) + 33 Ile-tRNA(Ile) + 49 Leu-tRNA(Leu) + 24 Lys-tRNA(Lys) + 9 Met-tRNA(Met) + 17 Phe-tRNA(Phe) + 18 Pro-tRNA(Pro) + 44 Ser-tRNA(Ser) + 28 Thr-tRNA(Thr) + 2 Trp-tRNA(Trp) + 9 Tyr-tRNA(Tyr) + 18 Val-tRNA(Val) -> 1774 H+ + 1774 phosphate + 887 ADP + 887 GDP + 34 tRNA(Ala) + 18 tRNA(Arg) + 35 tRNA(Asn) + 19 tRNA(Asp) + 10 tRNA(Cys) + 8 tRNA(Gln) + 19 tRNA(Glu) + 38 tRNA(Gly) + 11 tRNA(His) + 33 tRNA(Ile) + 49 tRNA(Leu) + 24 tRNA(Lys) + 9 tRNA(Met) + 17 tRNA(Phe) + 18 tRNA(Pro) + 44 tRNA(Ser) + 28 tRNA(Thr) + 2 tRNA(Trp) + 9 tRNA(Tyr) + 18 tRNA(Val) + YER061C_peptide  (cytoplasm)

18342. r_YER062C_peptide_translation
   1006 H2O + 503 ATP + 503 GTP + 27 Ala-tRNA(Ala) + 7 Arg-tRNA(Arg) + 10 Asn-tRNA(Asn) + 19 Asp-tRNA(Asp) + 3 Cys-tRNA(Cys) + 5 Gln-tRNA(Gln) + 17 Glu-tRNA(Glu) + 19 Gly-tRNA(Gly) + 5 His-tRNA(His) + 19 Ile-tRNA(Ile) + 16 Leu-tRNA(Leu) + 25 Lys-tRNA(Lys) + 3 Met-tRNA(Met) + 14 Phe-tRNA(Phe) + 14 Pro-tRNA(Pro) + 8 Ser-tRNA(Ser) + 10 Thr-tRNA(Thr) + 5 Trp-tRNA(Trp) + 9 Tyr-tRNA(Tyr) + 16 Val-tRNA(Val) -> 1006 H+ + 1006 phosphate + 503 ADP + 503 GDP + 27 tRNA(Ala) + 7 tRNA(Arg) + 10 tRNA(Asn) + 19 tRNA(Asp) + 3 tRNA(Cys) + 5 tRNA(Gln) + 17 tRNA(Glu) + 19 tRNA(Gly) + 5 tRNA(His) + 19 tRNA(Ile) + 16 tRNA(Leu) + 25 tRNA(Lys) + 3 tRNA(Met) + 14 tRNA(Phe) + 14 tRNA(Pro) + 8 tRNA(Ser) + 10 tRNA(Thr) + 5 tRNA(Trp) + 9 tRNA(Tyr) + 16 tRNA(Val) + YER062C_peptide  (cytoplasm)

18343. r_YER065C_peptide_translation
   2234 H2O + 1117 ATP + 1117 GTP + 57 Ala-tRNA(Ala) + 26 Arg-tRNA(Arg) + 19 Asn-tRNA(Asn) + 38 Asp-tRNA(Asp) + 6 Cys-tRNA(Cys) + 25 Gln-tRNA(Gln) + 38 Glu-tRNA(Glu) + 36 Gly-tRNA(Gly) + 17 His-tRNA(His) + 31 Ile-tRNA(Ile) + 40 Leu-tRNA(Leu) + 40 Lys-tRNA(Lys) + 18 Met-tRNA(Met) + 24 Phe-tRNA(Phe) + 22 Pro-tRNA(Pro) + 34 Ser-tRNA(Ser) + 30 Thr-tRNA(Thr) + 11 Trp-tRNA(Trp) + 15 Tyr-tRNA(Tyr) + 31 Val-tRNA(Val) -> 2234 H+ + 2234 phosphate + 1117 ADP + 1117 GDP + 57 tRNA(Ala) + 26 tRNA(Arg) + 19 tRNA(Asn) + 38 tRNA(Asp) + 6 tRNA(Cys) + 25 tRNA(Gln) + 38 tRNA(Glu) + 36 tRNA(Gly) + 17 tRNA(His) + 31 tRNA(Ile) + 40 tRNA(Leu) + 40 tRNA(Lys) + 18 tRNA(Met) + 24 tRNA(Phe) + 22 tRNA(Pro) + 34 tRNA(Ser) + 30 tRNA(Thr) + 11 tRNA(Trp) + 15 tRNA(Tyr) + 31 tRNA(Val) + YER065C_peptide  (cytoplasm)

18344. r_YER069W_peptide_translation
   3458 H2O + 1729 ATP + 1729 GTP + 67 Ala-tRNA(Ala) + 36 Arg-tRNA(Arg) + 48 Asn-tRNA(Asn) + 45 Asp-tRNA(Asp) + 8 Cys-tRNA(Cys) + 28 Gln-tRNA(Gln) + 48 Glu-tRNA(Glu) + 62 Gly-tRNA(Gly) + 15 His-tRNA(His) + 64 Ile-tRNA(Ile) + 79 Leu-tRNA(Leu) + 62 Lys-tRNA(Lys) + 10 Met-tRNA(Met) + 30 Phe-tRNA(Phe) + 34 Pro-tRNA(Pro) + 76 Ser-tRNA(Ser) + 42 Thr-tRNA(Thr) + 8 Trp-tRNA(Trp) + 33 Tyr-tRNA(Tyr) + 69 Val-tRNA(Val) -> 3458 H+ + 3458 phosphate + 1729 ADP + 1729 GDP + 67 tRNA(Ala) + 36 tRNA(Arg) + 48 tRNA(Asn) + 45 tRNA(Asp) + 8 tRNA(Cys) + 28 tRNA(Gln) + 48 tRNA(Glu) + 62 tRNA(Gly) + 15 tRNA(His) + 64 tRNA(Ile) + 79 tRNA(Leu) + 62 tRNA(Lys) + 10 tRNA(Met) + 30 tRNA(Phe) + 34 tRNA(Pro) + 76 tRNA(Ser) + 42 tRNA(Thr) + 8 tRNA(Trp) + 33 tRNA(Tyr) + 69 tRNA(Val) + YER069W_peptide  (cytoplasm)

18345. r_YER070W_peptide_translation
   3558 H2O + 1779 ATP + 1779 GTP + 77 Ala-tRNA(Ala) + 42 Arg-tRNA(Arg) + 43 Asn-tRNA(Asn) + 50 Asp-tRNA(Asp) + 14 Cys-tRNA(Cys) + 32 Gln-tRNA(Gln) + 58 Glu-tRNA(Glu) + 50 Gly-tRNA(Gly) + 17 His-tRNA(His) + 59 Ile-tRNA(Ile) + 69 Leu-tRNA(Leu) + 53 Lys-tRNA(Lys) + 28 Met-tRNA(Met) + 31 Phe-tRNA(Phe) + 43 Pro-tRNA(Pro) + 64 Ser-tRNA(Ser) + 58 Thr-tRNA(Thr) + 10 Trp-tRNA(Trp) + 43 Tyr-tRNA(Tyr) + 48 Val-tRNA(Val) -> 3558 H+ + 3558 phosphate + 1779 ADP + 1779 GDP + 77 tRNA(Ala) + 42 tRNA(Arg) + 43 tRNA(Asn) + 50 tRNA(Asp) + 14 tRNA(Cys) + 32 tRNA(Gln) + 58 tRNA(Glu) + 50 tRNA(Gly) + 17 tRNA(His) + 59 tRNA(Ile) + 69 tRNA(Leu) + 53 tRNA(Lys) + 28 tRNA(Met) + 31 tRNA(Phe) + 43 tRNA(Pro) + 64 tRNA(Ser) + 58 tRNA(Thr) + 10 tRNA(Trp) + 43 tRNA(Tyr) + 48 tRNA(Val) + YER070W_peptide  (cytoplasm)

18346. r_YER073W_peptide_translation
   2086 H2O + 1043 ATP + 1043 GTP + 50 Ala-tRNA(Ala) + 20 Arg-tRNA(Arg) + 23 Asn-tRNA(Asn) + 28 Asp-tRNA(Asp) + 6 Cys-tRNA(Cys) + 16 Gln-tRNA(Gln) + 30 Glu-tRNA(Glu) + 42 Gly-tRNA(Gly) + 8 His-tRNA(His) + 33 Ile-tRNA(Ile) + 35 Leu-tRNA(Leu) + 41 Lys-tRNA(Lys) + 9 Met-tRNA(Met) + 24 Phe-tRNA(Phe) + 22 Pro-tRNA(Pro) + 32 Ser-tRNA(Ser) + 33 Thr-tRNA(Thr) + 6 Trp-tRNA(Trp) + 15 Tyr-tRNA(Tyr) + 48 Val-tRNA(Val) -> 2086 H+ + 2086 phosphate + 1043 ADP + 1043 GDP + 50 tRNA(Ala) + 20 tRNA(Arg) + 23 tRNA(Asn) + 28 tRNA(Asp) + 6 tRNA(Cys) + 16 tRNA(Gln) + 30 tRNA(Glu) + 42 tRNA(Gly) + 8 tRNA(His) + 33 tRNA(Ile) + 35 tRNA(Leu) + 41 tRNA(Lys) + 9 tRNA(Met) + 24 tRNA(Phe) + 22 tRNA(Pro) + 32 tRNA(Ser) + 33 tRNA(Thr) + 6 tRNA(Trp) + 15 tRNA(Tyr) + 48 tRNA(Val) + YER073W_peptide  (cytoplasm)

18347. r_YER081W_peptide_translation
   1882 H2O + 941 ATP + 941 GTP + 36 Ala-tRNA(Ala) + 13 Arg-tRNA(Arg) + 31 Asn-tRNA(Asn) + 20 Asp-tRNA(Asp) + 5 Cys-tRNA(Cys) + 22 Gln-tRNA(Gln) + 29 Glu-tRNA(Glu) + 29 Gly-tRNA(Gly) + 11 His-tRNA(His) + 41 Ile-tRNA(Ile) + 43 Leu-tRNA(Leu) + 23 Lys-tRNA(Lys) + 11 Met-tRNA(Met) + 13 Phe-tRNA(Phe) + 17 Pro-tRNA(Pro) + 44 Ser-tRNA(Ser) + 29 Thr-tRNA(Thr) + 3 Trp-tRNA(Trp) + 14 Tyr-tRNA(Tyr) + 36 Val-tRNA(Val) -> 1882 H+ + 1882 phosphate + 941 ADP + 941 GDP + 36 tRNA(Ala) + 13 tRNA(Arg) + 31 tRNA(Asn) + 20 tRNA(Asp) + 5 tRNA(Cys) + 22 tRNA(Gln) + 29 tRNA(Glu) + 29 tRNA(Gly) + 11 tRNA(His) + 41 tRNA(Ile) + 43 tRNA(Leu) + 23 tRNA(Lys) + 11 tRNA(Met) + 13 tRNA(Phe) + 17 tRNA(Pro) + 44 tRNA(Ser) + 29 tRNA(Thr) + 3 tRNA(Trp) + 14 tRNA(Tyr) + 36 tRNA(Val) + YER081W_peptide  (cytoplasm)

18348. r_YER086W_peptide_translation
   2310 H2O + 1155 ATP + 1155 GTP + 41 Ala-tRNA(Ala) + 32 Arg-tRNA(Arg) + 26 Asn-tRNA(Asn) + 27 Asp-tRNA(Asp) + 5 Cys-tRNA(Cys) + 23 Gln-tRNA(Gln) + 34 Glu-tRNA(Glu) + 41 Gly-tRNA(Gly) + 18 His-tRNA(His) + 34 Ile-tRNA(Ile) + 55 Leu-tRNA(Leu) + 34 Lys-tRNA(Lys) + 11 Met-tRNA(Met) + 23 Phe-tRNA(Phe) + 27 Pro-tRNA(Pro) + 40 Ser-tRNA(Ser) + 30 Thr-tRNA(Thr) + Trp-tRNA(Trp) + 20 Tyr-tRNA(Tyr) + 55 Val-tRNA(Val) -> 2310 H+ + 2310 phosphate + 1155 ADP + 1155 GDP + 41 tRNA(Ala) + 32 tRNA(Arg) + 26 tRNA(Asn) + 27 tRNA(Asp) + 5 tRNA(Cys) + 23 tRNA(Gln) + 34 tRNA(Glu) + 41 tRNA(Gly) + 18 tRNA(His) + 34 tRNA(Ile) + 55 tRNA(Leu) + 34 tRNA(Lys) + 11 tRNA(Met) + 23 tRNA(Phe) + 27 tRNA(Pro) + 40 tRNA(Ser) + 30 tRNA(Thr) + tRNA(Trp) + 20 tRNA(Tyr) + 55 tRNA(Val) + YER086W_peptide  (cytoplasm)

18349. r_YER087W_peptide_translation
   2310 H2O + 1155 ATP + 1155 GTP + 24 Ala-tRNA(Ala) + 28 Arg-tRNA(Arg) + 35 Asn-tRNA(Asn) + 41 Asp-tRNA(Asp) + 15 Cys-tRNA(Cys) + 22 Gln-tRNA(Gln) + 37 Glu-tRNA(Glu) + 36 Gly-tRNA(Gly) + 13 His-tRNA(His) + 38 Ile-tRNA(Ile) + 56 Leu-tRNA(Leu) + 50 Lys-tRNA(Lys) + 17 Met-tRNA(Met) + 23 Phe-tRNA(Phe) + 20 Pro-tRNA(Pro) + 45 Ser-tRNA(Ser) + 22 Thr-tRNA(Thr) + 10 Trp-tRNA(Trp) + 18 Tyr-tRNA(Tyr) + 27 Val-tRNA(Val) -> 2310 H+ + 2310 phosphate + 1155 ADP + 1155 GDP + 24 tRNA(Ala) + 28 tRNA(Arg) + 35 tRNA(Asn) + 41 tRNA(Asp) + 15 tRNA(Cys) + 22 tRNA(Gln) + 37 tRNA(Glu) + 36 tRNA(Gly) + 13 tRNA(His) + 38 tRNA(Ile) + 56 tRNA(Leu) + 50 tRNA(Lys) + 17 tRNA(Met) + 23 tRNA(Phe) + 20 tRNA(Pro) + 45 tRNA(Ser) + 22 tRNA(Thr) + 10 tRNA(Trp) + 18 tRNA(Tyr) + 27 tRNA(Val) + YER087W_peptide  (cytoplasm)

18350. r_YER090W_peptide_translation
   2034 H2O + 1017 ATP + 1017 GTP + 34 Ala-tRNA(Ala) + 25 Arg-tRNA(Arg) + 22 Asn-tRNA(Asn) + 35 Asp-tRNA(Asp) + 6 Cys-tRNA(Cys) + 21 Gln-tRNA(Gln) + 32 Glu-tRNA(Glu) + 29 Gly-tRNA(Gly) + 12 His-tRNA(His) + 40 Ile-tRNA(Ile) + 45 Leu-tRNA(Leu) + 30 Lys-tRNA(Lys) + 12 Met-tRNA(Met) + 15 Phe-tRNA(Phe) + 29 Pro-tRNA(Pro) + 35 Ser-tRNA(Ser) + 31 Thr-tRNA(Thr) + 2 Trp-tRNA(Trp) + 22 Tyr-tRNA(Tyr) + 31 Val-tRNA(Val) -> 2034 H+ + 2034 phosphate + 1017 ADP + 1017 GDP + 34 tRNA(Ala) + 25 tRNA(Arg) + 22 tRNA(Asn) + 35 tRNA(Asp) + 6 tRNA(Cys) + 21 tRNA(Gln) + 32 tRNA(Glu) + 29 tRNA(Gly) + 12 tRNA(His) + 40 tRNA(Ile) + 45 tRNA(Leu) + 30 tRNA(Lys) + 12 tRNA(Met) + 15 tRNA(Phe) + 29 tRNA(Pro) + 35 tRNA(Ser) + 31 tRNA(Thr) + 2 tRNA(Trp) + 22 tRNA(Tyr) + 31 tRNA(Val) + YER090W_peptide  (cytoplasm)

18351. r_YER091C_peptide_translation
   3074 H2O + 1537 ATP + 1537 GTP + 65 Ala-tRNA(Ala) + 33 Arg-tRNA(Arg) + 34 Asn-tRNA(Asn) + 48 Asp-tRNA(Asp) + 3 Cys-tRNA(Cys) + 30 Gln-tRNA(Gln) + 53 Glu-tRNA(Glu) + 42 Gly-tRNA(Gly) + 12 His-tRNA(His) + 46 Ile-tRNA(Ile) + 69 Leu-tRNA(Leu) + 61 Lys-tRNA(Lys) + 10 Met-tRNA(Met) + 38 Phe-tRNA(Phe) + 38 Pro-tRNA(Pro) + 48 Ser-tRNA(Ser) + 43 Thr-tRNA(Thr) + 9 Trp-tRNA(Trp) + 25 Tyr-tRNA(Tyr) + 61 Val-tRNA(Val) -> 3074 H+ + 3074 phosphate + 1537 ADP + 1537 GDP + 65 tRNA(Ala) + 33 tRNA(Arg) + 34 tRNA(Asn) + 48 tRNA(Asp) + 3 tRNA(Cys) + 30 tRNA(Gln) + 53 tRNA(Glu) + 42 tRNA(Gly) + 12 tRNA(His) + 46 tRNA(Ile) + 69 tRNA(Leu) + 61 tRNA(Lys) + 10 tRNA(Met) + 38 tRNA(Phe) + 38 tRNA(Pro) + 48 tRNA(Ser) + 43 tRNA(Thr) + 9 tRNA(Trp) + 25 tRNA(Tyr) + 61 tRNA(Val) + YER091C_peptide  (cytoplasm)

18352. r_YER099C_peptide_translation
   1278 H2O + 639 ATP + 639 GTP + 27 Ala-tRNA(Ala) + 15 Arg-tRNA(Arg) + 15 Asn-tRNA(Asn) + 23 Asp-tRNA(Asp) + 6 Cys-tRNA(Cys) + 8 Gln-tRNA(Gln) + 15 Glu-tRNA(Glu) + 19 Gly-tRNA(Gly) + 11 His-tRNA(His) + 29 Ile-tRNA(Ile) + 32 Leu-tRNA(Leu) + 17 Lys-tRNA(Lys) + 8 Met-tRNA(Met) + 8 Phe-tRNA(Phe) + 11 Pro-tRNA(Pro) + 23 Ser-tRNA(Ser) + 19 Thr-tRNA(Thr) + 8 Tyr-tRNA(Tyr) + 25 Val-tRNA(Val) -> 1278 H+ + 1278 phosphate + 639 ADP + 639 GDP + 27 tRNA(Ala) + 15 tRNA(Arg) + 15 tRNA(Asn) + 23 tRNA(Asp) + 6 tRNA(Cys) + 8 tRNA(Gln) + 15 tRNA(Glu) + 19 tRNA(Gly) + 11 tRNA(His) + 29 tRNA(Ile) + 32 tRNA(Leu) + 17 tRNA(Lys) + 8 tRNA(Met) + 8 tRNA(Phe) + 11 tRNA(Pro) + 23 tRNA(Ser) + 19 tRNA(Thr) + 8 tRNA(Tyr) + 25 tRNA(Val) + YER099C_peptide  (cytoplasm)

18353. r_YER119C_peptide_translation
   1798 H2O + 899 ATP + 899 GTP + 41 Ala-tRNA(Ala) + 16 Arg-tRNA(Arg) + 15 Asn-tRNA(Asn) + 8 Asp-tRNA(Asp) + 10 Cys-tRNA(Cys) + 12 Gln-tRNA(Gln) + 13 Glu-tRNA(Glu) + 25 Gly-tRNA(Gly) + 10 His-tRNA(His) + 52 Ile-tRNA(Ile) + 61 Leu-tRNA(Leu) + 14 Lys-tRNA(Lys) + 15 Met-tRNA(Met) + 21 Phe-tRNA(Phe) + 21 Pro-tRNA(Pro) + 40 Ser-tRNA(Ser) + 22 Thr-tRNA(Thr) + 3 Trp-tRNA(Trp) + 15 Tyr-tRNA(Tyr) + 35 Val-tRNA(Val) -> 1798 H+ + 1798 phosphate + 899 ADP + 899 GDP + 41 tRNA(Ala) + 16 tRNA(Arg) + 15 tRNA(Asn) + 8 tRNA(Asp) + 10 tRNA(Cys) + 12 tRNA(Gln) + 13 tRNA(Glu) + 25 tRNA(Gly) + 10 tRNA(His) + 52 tRNA(Ile) + 61 tRNA(Leu) + 14 tRNA(Lys) + 15 tRNA(Met) + 21 tRNA(Phe) + 21 tRNA(Pro) + 40 tRNA(Ser) + 22 tRNA(Thr) + 3 tRNA(Trp) + 15 tRNA(Tyr) + 35 tRNA(Val) + YER119C_peptide  (cytoplasm)

18354. r_YER141W_peptide_translation
   1950 H2O + 975 ATP + 975 GTP + 36 Ala-tRNA(Ala) + 27 Arg-tRNA(Arg) + 16 Asn-tRNA(Asn) + 9 Asp-tRNA(Asp) + 3 Cys-tRNA(Cys) + 15 Gln-tRNA(Gln) + 22 Glu-tRNA(Glu) + 31 Gly-tRNA(Gly) + 10 His-tRNA(His) + 30 Ile-tRNA(Ile) + 61 Leu-tRNA(Leu) + 35 Lys-tRNA(Lys) + 17 Met-tRNA(Met) + 23 Phe-tRNA(Phe) + 22 Pro-tRNA(Pro) + 42 Ser-tRNA(Ser) + 30 Thr-tRNA(Thr) + 15 Trp-tRNA(Trp) + 10 Tyr-tRNA(Tyr) + 33 Val-tRNA(Val) -> 1950 H+ + 1950 phosphate + 975 ADP + 975 GDP + 36 tRNA(Ala) + 27 tRNA(Arg) + 16 tRNA(Asn) + 9 tRNA(Asp) + 3 tRNA(Cys) + 15 tRNA(Gln) + 22 tRNA(Glu) + 31 tRNA(Gly) + 10 tRNA(His) + 30 tRNA(Ile) + 61 tRNA(Leu) + 35 tRNA(Lys) + 17 tRNA(Met) + 23 tRNA(Phe) + 22 tRNA(Pro) + 42 tRNA(Ser) + 30 tRNA(Thr) + 15 tRNA(Trp) + 10 tRNA(Tyr) + 33 tRNA(Val) + YER141W_peptide  (cytoplasm)

18355. r_YER152C_peptide_translation
   1778 H2O + 889 ATP + 889 GTP + 32 Ala-tRNA(Ala) + 24 Arg-tRNA(Arg) + 26 Asn-tRNA(Asn) + 22 Asp-tRNA(Asp) + 6 Cys-tRNA(Cys) + 13 Gln-tRNA(Gln) + 25 Glu-tRNA(Glu) + 31 Gly-tRNA(Gly) + 10 His-tRNA(His) + 34 Ile-tRNA(Ile) + 40 Leu-tRNA(Leu) + 19 Lys-tRNA(Lys) + 14 Met-tRNA(Met) + 20 Phe-tRNA(Phe) + 23 Pro-tRNA(Pro) + 34 Ser-tRNA(Ser) + 33 Thr-tRNA(Thr) + 3 Trp-tRNA(Trp) + 20 Tyr-tRNA(Tyr) + 15 Val-tRNA(Val) -> 1778 H+ + 1778 phosphate + 889 ADP + 889 GDP + 32 tRNA(Ala) + 24 tRNA(Arg) + 26 tRNA(Asn) + 22 tRNA(Asp) + 6 tRNA(Cys) + 13 tRNA(Gln) + 25 tRNA(Glu) + 31 tRNA(Gly) + 10 tRNA(His) + 34 tRNA(Ile) + 40 tRNA(Leu) + 19 tRNA(Lys) + 14 tRNA(Met) + 20 tRNA(Phe) + 23 tRNA(Pro) + 34 tRNA(Ser) + 33 tRNA(Thr) + 3 tRNA(Trp) + 20 tRNA(Tyr) + 15 tRNA(Val) + YER152C_peptide  (cytoplasm)

18356. r_YER163C_peptide_translation
   934 H2O + 467 ATP + 467 GTP + 16 Ala-tRNA(Ala) + 14 Arg-tRNA(Arg) + 12 Asn-tRNA(Asn) + 9 Asp-tRNA(Asp) + 8 Gln-tRNA(Gln) + 21 Glu-tRNA(Glu) + 15 Gly-tRNA(Gly) + 11 His-tRNA(His) + 16 Ile-tRNA(Ile) + 20 Leu-tRNA(Leu) + 8 Lys-tRNA(Lys) + 4 Met-tRNA(Met) + 4 Phe-tRNA(Phe) + 14 Pro-tRNA(Pro) + 12 Ser-tRNA(Ser) + 16 Thr-tRNA(Thr) + 2 Trp-tRNA(Trp) + 14 Tyr-tRNA(Tyr) + 17 Val-tRNA(Val) -> 934 H+ + 934 phosphate + 467 ADP + 467 GDP + 16 tRNA(Ala) + 14 tRNA(Arg) + 12 tRNA(Asn) + 9 tRNA(Asp) + 8 tRNA(Gln) + 21 tRNA(Glu) + 15 tRNA(Gly) + 11 tRNA(His) + 16 tRNA(Ile) + 20 tRNA(Leu) + 8 tRNA(Lys) + 4 tRNA(Met) + 4 tRNA(Phe) + 14 tRNA(Pro) + 12 tRNA(Ser) + 16 tRNA(Thr) + 2 tRNA(Trp) + 14 tRNA(Tyr) + 17 tRNA(Val) + YER163C_peptide  (cytoplasm)

18357. r_YER170W_peptide_translation
   906 H2O + 453 ATP + 453 GTP + 12 Ala-tRNA(Ala) + 13 Arg-tRNA(Arg) + 6 Asn-tRNA(Asn) + 14 Asp-tRNA(Asp) + 9 Gln-tRNA(Gln) + 14 Glu-tRNA(Glu) + 15 Gly-tRNA(Gly) + 3 His-tRNA(His) + 14 Ile-tRNA(Ile) + 34 Leu-tRNA(Leu) + 18 Lys-tRNA(Lys) + 3 Met-tRNA(Met) + 5 Phe-tRNA(Phe) + 13 Pro-tRNA(Pro) + 17 Ser-tRNA(Ser) + 17 Thr-tRNA(Thr) + 2 Trp-tRNA(Trp) + 8 Tyr-tRNA(Tyr) + 9 Val-tRNA(Val) -> 906 H+ + 906 phosphate + 453 ADP + 453 GDP + 12 tRNA(Ala) + 13 tRNA(Arg) + 6 tRNA(Asn) + 14 tRNA(Asp) + 9 tRNA(Gln) + 14 tRNA(Glu) + 15 tRNA(Gly) + 3 tRNA(His) + 14 tRNA(Ile) + 34 tRNA(Leu) + 18 tRNA(Lys) + 3 tRNA(Met) + 5 tRNA(Phe) + 13 tRNA(Pro) + 17 tRNA(Ser) + 17 tRNA(Thr) + 2 tRNA(Trp) + 8 tRNA(Tyr) + 9 tRNA(Val) + YER170W_peptide  (cytoplasm)

18358. r_YER174C_peptide_translation
   982 H2O + 491 ATP + 491 GTP + 18 Ala-tRNA(Ala) + 8 Arg-tRNA(Arg) + 9 Asn-tRNA(Asn) + 16 Asp-tRNA(Asp) + 2 Cys-tRNA(Cys) + 15 Gln-tRNA(Gln) + 26 Glu-tRNA(Glu) + 10 Gly-tRNA(Gly) + 3 His-tRNA(His) + 17 Ile-tRNA(Ile) + 19 Leu-tRNA(Leu) + 16 Lys-tRNA(Lys) + 5 Met-tRNA(Met) + 16 Phe-tRNA(Phe) + 11 Pro-tRNA(Pro) + 22 Ser-tRNA(Ser) + 10 Thr-tRNA(Thr) + 2 Trp-tRNA(Trp) + 4 Tyr-tRNA(Tyr) + 16 Val-tRNA(Val) -> 982 H+ + 982 phosphate + 491 ADP + 491 GDP + 18 tRNA(Ala) + 8 tRNA(Arg) + 9 tRNA(Asn) + 16 tRNA(Asp) + 2 tRNA(Cys) + 15 tRNA(Gln) + 26 tRNA(Glu) + 10 tRNA(Gly) + 3 tRNA(His) + 17 tRNA(Ile) + 19 tRNA(Leu) + 16 tRNA(Lys) + 5 tRNA(Met) + 16 tRNA(Phe) + 11 tRNA(Pro) + 22 tRNA(Ser) + 10 tRNA(Thr) + 2 tRNA(Trp) + 4 tRNA(Tyr) + 16 tRNA(Val) + YER174C_peptide  (cytoplasm)

18359. r_YER175C_peptide_translation
   1202 H2O + 601 ATP + 601 GTP + 16 Ala-tRNA(Ala) + 15 Arg-tRNA(Arg) + 7 Asn-tRNA(Asn) + 28 Asp-tRNA(Asp) + 3 Cys-tRNA(Cys) + 12 Gln-tRNA(Gln) + 19 Glu-tRNA(Glu) + 14 Gly-tRNA(Gly) + 7 His-tRNA(His) + 16 Ile-tRNA(Ile) + 20 Leu-tRNA(Leu) + 27 Lys-tRNA(Lys) + 8 Met-tRNA(Met) + 17 Phe-tRNA(Phe) + 15 Pro-tRNA(Pro) + 24 Ser-tRNA(Ser) + 14 Thr-tRNA(Thr) + 7 Trp-tRNA(Trp) + 14 Tyr-tRNA(Tyr) + 17 Val-tRNA(Val) -> 1202 H+ + 1202 phosphate + 601 ADP + 601 GDP + 16 tRNA(Ala) + 15 tRNA(Arg) + 7 tRNA(Asn) + 28 tRNA(Asp) + 3 tRNA(Cys) + 12 tRNA(Gln) + 19 tRNA(Glu) + 14 tRNA(Gly) + 7 tRNA(His) + 16 tRNA(Ile) + 20 tRNA(Leu) + 27 tRNA(Lys) + 8 tRNA(Met) + 17 tRNA(Phe) + 15 tRNA(Pro) + 24 tRNA(Ser) + 14 tRNA(Thr) + 7 tRNA(Trp) + 14 tRNA(Tyr) + 17 tRNA(Val) + YER175C_peptide  (cytoplasm)

18360. r_YER178W_peptide_translation
   1686 H2O + 843 ATP + 843 GTP + 40 Ala-tRNA(Ala) + 22 Arg-tRNA(Arg) + 10 Asn-tRNA(Asn) + 22 Asp-tRNA(Asp) + 7 Cys-tRNA(Cys) + 14 Gln-tRNA(Gln) + 26 Glu-tRNA(Glu) + 39 Gly-tRNA(Gly) + 8 His-tRNA(His) + 20 Ile-tRNA(Ile) + 33 Leu-tRNA(Leu) + 29 Lys-tRNA(Lys) + 18 Met-tRNA(Met) + 16 Phe-tRNA(Phe) + 18 Pro-tRNA(Pro) + 28 Ser-tRNA(Ser) + 24 Thr-tRNA(Thr) + 3 Trp-tRNA(Trp) + 21 Tyr-tRNA(Tyr) + 23 Val-tRNA(Val) -> 1686 H+ + 1686 phosphate + 843 ADP + 843 GDP + 40 tRNA(Ala) + 22 tRNA(Arg) + 10 tRNA(Asn) + 22 tRNA(Asp) + 7 tRNA(Cys) + 14 tRNA(Gln) + 26 tRNA(Glu) + 39 tRNA(Gly) + 8 tRNA(His) + 20 tRNA(Ile) + 33 tRNA(Leu) + 29 tRNA(Lys) + 18 tRNA(Met) + 16 tRNA(Phe) + 18 tRNA(Pro) + 28 tRNA(Ser) + 24 tRNA(Thr) + 3 tRNA(Trp) + 21 tRNA(Tyr) + 23 tRNA(Val) + YER178W_peptide  (cytoplasm)

18361. r_YER183C_peptide_translation
   850 H2O + 425 ATP + 425 GTP + 12 Ala-tRNA(Ala) + 12 Arg-tRNA(Arg) + 3 Asn-tRNA(Asn) + 14 Asp-tRNA(Asp) + 5 Cys-tRNA(Cys) + 11 Gln-tRNA(Gln) + 13 Glu-tRNA(Glu) + 13 Gly-tRNA(Gly) + 12 His-tRNA(His) + 16 Ile-tRNA(Ile) + 19 Leu-tRNA(Leu) + 13 Lys-tRNA(Lys) + 9 Met-tRNA(Met) + 8 Phe-tRNA(Phe) + 10 Pro-tRNA(Pro) + 14 Ser-tRNA(Ser) + 7 Thr-tRNA(Thr) + Trp-tRNA(Trp) + 7 Tyr-tRNA(Tyr) + 13 Val-tRNA(Val) -> 850 H+ + 850 phosphate + 425 ADP + 425 GDP + 12 tRNA(Ala) + 12 tRNA(Arg) + 3 tRNA(Asn) + 14 tRNA(Asp) + 5 tRNA(Cys) + 11 tRNA(Gln) + 13 tRNA(Glu) + 13 tRNA(Gly) + 12 tRNA(His) + 16 tRNA(Ile) + 19 tRNA(Leu) + 13 tRNA(Lys) + 9 tRNA(Met) + 8 tRNA(Phe) + 10 tRNA(Pro) + 14 tRNA(Ser) + 7 tRNA(Thr) + tRNA(Trp) + 7 tRNA(Tyr) + 13 tRNA(Val) + YER183C_peptide  (cytoplasm)

18362. r_YFL001W_peptide_translation
   1774 H2O + 887 ATP + 887 GTP + 25 Ala-tRNA(Ala) + 25 Arg-tRNA(Arg) + 30 Asn-tRNA(Asn) + 23 Asp-tRNA(Asp) + 9 Cys-tRNA(Cys) + 13 Gln-tRNA(Gln) + 28 Glu-tRNA(Glu) + 16 Gly-tRNA(Gly) + 8 His-tRNA(His) + 28 Ile-tRNA(Ile) + 36 Leu-tRNA(Leu) + 44 Lys-tRNA(Lys) + 12 Met-tRNA(Met) + 22 Phe-tRNA(Phe) + 20 Pro-tRNA(Pro) + 28 Ser-tRNA(Ser) + 25 Thr-tRNA(Thr) + 4 Trp-tRNA(Trp) + 16 Tyr-tRNA(Tyr) + 31 Val-tRNA(Val) -> 1774 H+ + 1774 phosphate + 887 ADP + 887 GDP + 25 tRNA(Ala) + 25 tRNA(Arg) + 30 tRNA(Asn) + 23 tRNA(Asp) + 9 tRNA(Cys) + 13 tRNA(Gln) + 28 tRNA(Glu) + 16 tRNA(Gly) + 8 tRNA(His) + 28 tRNA(Ile) + 36 tRNA(Leu) + 44 tRNA(Lys) + 12 tRNA(Met) + 22 tRNA(Phe) + 20 tRNA(Pro) + 28 tRNA(Ser) + 25 tRNA(Thr) + 4 tRNA(Trp) + 16 tRNA(Tyr) + 31 tRNA(Val) + YFL001W_peptide  (cytoplasm)

18363. r_YFL011W_peptide_translation
   2190 H2O + 1095 ATP + 1095 GTP + 32 Ala-tRNA(Ala) + 25 Arg-tRNA(Arg) + 15 Asn-tRNA(Asn) + 14 Asp-tRNA(Asp) + 12 Cys-tRNA(Cys) + 15 Gln-tRNA(Gln) + 21 Glu-tRNA(Glu) + 53 Gly-tRNA(Gly) + 2 His-tRNA(His) + 50 Ile-tRNA(Ile) + 41 Leu-tRNA(Leu) + 23 Lys-tRNA(Lys) + 19 Met-tRNA(Met) + 41 Phe-tRNA(Phe) + 20 Pro-tRNA(Pro) + 45 Ser-tRNA(Ser) + 35 Thr-tRNA(Thr) + 13 Trp-tRNA(Trp) + 23 Tyr-tRNA(Tyr) + 48 Val-tRNA(Val) -> 2190 H+ + 2190 phosphate + 1095 ADP + 1095 GDP + 32 tRNA(Ala) + 25 tRNA(Arg) + 15 tRNA(Asn) + 14 tRNA(Asp) + 12 tRNA(Cys) + 15 tRNA(Gln) + 21 tRNA(Glu) + 53 tRNA(Gly) + 2 tRNA(His) + 50 tRNA(Ile) + 41 tRNA(Leu) + 23 tRNA(Lys) + 19 tRNA(Met) + 41 tRNA(Phe) + 20 tRNA(Pro) + 45 tRNA(Ser) + 35 tRNA(Thr) + 13 tRNA(Trp) + 23 tRNA(Tyr) + 48 tRNA(Val) + YFL011W_peptide  (cytoplasm)

18364. r_YFL017C_peptide_translation
   642 H2O + 321 ATP + 321 GTP + 5 Ala-tRNA(Ala) + 5 Arg-tRNA(Arg) + 8 Asn-tRNA(Asn) + 10 Asp-tRNA(Asp) + 4 Cys-tRNA(Cys) + 6 Gln-tRNA(Gln) + 14 Glu-tRNA(Glu) + 13 Gly-tRNA(Gly) + 2 His-tRNA(His) + 17 Ile-tRNA(Ile) + 12 Leu-tRNA(Leu) + 14 Lys-tRNA(Lys) + 6 Met-tRNA(Met) + 5 Phe-tRNA(Phe) + 3 Pro-tRNA(Pro) + 5 Ser-tRNA(Ser) + 11 Thr-tRNA(Thr) + 2 Trp-tRNA(Trp) + 7 Tyr-tRNA(Tyr) + 11 Val-tRNA(Val) -> 642 H+ + 642 phosphate + 321 ADP + 321 GDP + 5 tRNA(Ala) + 5 tRNA(Arg) + 8 tRNA(Asn) + 10 tRNA(Asp) + 4 tRNA(Cys) + 6 tRNA(Gln) + 14 tRNA(Glu) + 13 tRNA(Gly) + 2 tRNA(His) + 17 tRNA(Ile) + 12 tRNA(Leu) + 14 tRNA(Lys) + 6 tRNA(Met) + 5 tRNA(Phe) + 3 tRNA(Pro) + 5 tRNA(Ser) + 11 tRNA(Thr) + 2 tRNA(Trp) + 7 tRNA(Tyr) + 11 tRNA(Val) + YFL017C_peptide  (cytoplasm)

18365. r_YFL018C_peptide_translation
   2002 H2O + 1001 ATP + 1001 GTP + 45 Ala-tRNA(Ala) + 17 Arg-tRNA(Arg) + 25 Asn-tRNA(Asn) + 24 Asp-tRNA(Asp) + 5 Cys-tRNA(Cys) + 13 Gln-tRNA(Gln) + 38 Glu-tRNA(Glu) + 48 Gly-tRNA(Gly) + 14 His-tRNA(His) + 40 Ile-tRNA(Ile) + 37 Leu-tRNA(Leu) + 47 Lys-tRNA(Lys) + 10 Met-tRNA(Met) + 17 Phe-tRNA(Phe) + 15 Pro-tRNA(Pro) + 24 Ser-tRNA(Ser) + 27 Thr-tRNA(Thr) + Trp-tRNA(Trp) + 10 Tyr-tRNA(Tyr) + 43 Val-tRNA(Val) -> 2002 H+ + 2002 phosphate + 1001 ADP + 1001 GDP + 45 tRNA(Ala) + 17 tRNA(Arg) + 25 tRNA(Asn) + 24 tRNA(Asp) + 5 tRNA(Cys) + 13 tRNA(Gln) + 38 tRNA(Glu) + 48 tRNA(Gly) + 14 tRNA(His) + 40 tRNA(Ile) + 37 tRNA(Leu) + 47 tRNA(Lys) + 10 tRNA(Met) + 17 tRNA(Phe) + 15 tRNA(Pro) + 24 tRNA(Ser) + 27 tRNA(Thr) + tRNA(Trp) + 10 tRNA(Tyr) + 43 tRNA(Val) + YFL018C_peptide  (cytoplasm)

18366. r_YFL022C_peptide_translation
   2018 H2O + 1009 ATP + 1009 GTP + 27 Ala-tRNA(Ala) + 19 Arg-tRNA(Arg) + 26 Asn-tRNA(Asn) + 35 Asp-tRNA(Asp) + Cys-tRNA(Cys) + 25 Gln-tRNA(Gln) + 38 Glu-tRNA(Glu) + 28 Gly-tRNA(Gly) + 12 His-tRNA(His) + 27 Ile-tRNA(Ile) + 58 Leu-tRNA(Leu) + 41 Lys-tRNA(Lys) + 15 Met-tRNA(Met) + 26 Phe-tRNA(Phe) + 20 Pro-tRNA(Pro) + 31 Ser-tRNA(Ser) + 30 Thr-tRNA(Thr) + 6 Trp-tRNA(Trp) + 15 Tyr-tRNA(Tyr) + 24 Val-tRNA(Val) -> 2018 H+ + 2018 phosphate + 1009 ADP + 1009 GDP + 27 tRNA(Ala) + 19 tRNA(Arg) + 26 tRNA(Asn) + 35 tRNA(Asp) + tRNA(Cys) + 25 tRNA(Gln) + 38 tRNA(Glu) + 28 tRNA(Gly) + 12 tRNA(His) + 27 tRNA(Ile) + 58 tRNA(Leu) + 41 tRNA(Lys) + 15 tRNA(Met) + 26 tRNA(Phe) + 20 tRNA(Pro) + 31 tRNA(Ser) + 30 tRNA(Thr) + 6 tRNA(Trp) + 15 tRNA(Tyr) + 24 tRNA(Val) + YFL022C_peptide  (cytoplasm)

18367. r_YFL030W_peptide_translation
   1546 H2O + 773 ATP + 773 GTP + 33 Ala-tRNA(Ala) + 13 Arg-tRNA(Arg) + 14 Asn-tRNA(Asn) + 21 Asp-tRNA(Asp) + 6 Cys-tRNA(Cys) + 11 Gln-tRNA(Gln) + 15 Glu-tRNA(Glu) + 27 Gly-tRNA(Gly) + 10 His-tRNA(His) + 23 Ile-tRNA(Ile) + 37 Leu-tRNA(Leu) + 25 Lys-tRNA(Lys) + 8 Met-tRNA(Met) + 19 Phe-tRNA(Phe) + 18 Pro-tRNA(Pro) + 38 Ser-tRNA(Ser) + 20 Thr-tRNA(Thr) + 5 Trp-tRNA(Trp) + 10 Tyr-tRNA(Tyr) + 33 Val-tRNA(Val) -> 1546 H+ + 1546 phosphate + 773 ADP + 773 GDP + 33 tRNA(Ala) + 13 tRNA(Arg) + 14 tRNA(Asn) + 21 tRNA(Asp) + 6 tRNA(Cys) + 11 tRNA(Gln) + 15 tRNA(Glu) + 27 tRNA(Gly) + 10 tRNA(His) + 23 tRNA(Ile) + 37 tRNA(Leu) + 25 tRNA(Lys) + 8 tRNA(Met) + 19 tRNA(Phe) + 18 tRNA(Pro) + 38 tRNA(Ser) + 20 tRNA(Thr) + 5 tRNA(Trp) + 10 tRNA(Tyr) + 33 tRNA(Val) + YFL030W_peptide  (cytoplasm)

18368. r_YFL045C_peptide_translation
   1022 H2O + 511 ATP + 511 GTP + 11 Ala-tRNA(Ala) + 13 Arg-tRNA(Arg) + 11 Asn-tRNA(Asn) + 16 Asp-tRNA(Asp) + 3 Cys-tRNA(Cys) + 7 Gln-tRNA(Gln) + 25 Glu-tRNA(Glu) + 20 Gly-tRNA(Gly) + 4 His-tRNA(His) + 14 Ile-tRNA(Ile) + 25 Leu-tRNA(Leu) + 19 Lys-tRNA(Lys) + 4 Met-tRNA(Met) + 20 Phe-tRNA(Phe) + 8 Pro-tRNA(Pro) + 15 Ser-tRNA(Ser) + 14 Thr-tRNA(Thr) + 2 Trp-tRNA(Trp) + 9 Tyr-tRNA(Tyr) + 15 Val-tRNA(Val) -> 1022 H+ + 1022 phosphate + 511 ADP + 511 GDP + 11 tRNA(Ala) + 13 tRNA(Arg) + 11 tRNA(Asn) + 16 tRNA(Asp) + 3 tRNA(Cys) + 7 tRNA(Gln) + 25 tRNA(Glu) + 20 tRNA(Gly) + 4 tRNA(His) + 14 tRNA(Ile) + 25 tRNA(Leu) + 19 tRNA(Lys) + 4 tRNA(Met) + 20 tRNA(Phe) + 8 tRNA(Pro) + 15 tRNA(Ser) + 14 tRNA(Thr) + 2 tRNA(Trp) + 9 tRNA(Tyr) + 15 tRNA(Val) + YFL045C_peptide  (cytoplasm)

18369. r_YFL053W_peptide_translation
   2370 H2O + 1185 ATP + 1185 GTP + 73 Ala-tRNA(Ala) + 18 Arg-tRNA(Arg) + 18 Asn-tRNA(Asn) + 33 Asp-tRNA(Asp) + 2 Cys-tRNA(Cys) + 11 Gln-tRNA(Gln) + 38 Glu-tRNA(Glu) + 66 Gly-tRNA(Gly) + 12 His-tRNA(His) + 32 Ile-tRNA(Ile) + 55 Leu-tRNA(Leu) + 41 Lys-tRNA(Lys) + 13 Met-tRNA(Met) + 13 Phe-tRNA(Phe) + 25 Pro-tRNA(Pro) + 41 Ser-tRNA(Ser) + 32 Thr-tRNA(Thr) + 3 Trp-tRNA(Trp) + 22 Tyr-tRNA(Tyr) + 44 Val-tRNA(Val) -> 2370 H+ + 2370 phosphate + 1185 ADP + 1185 GDP + 73 tRNA(Ala) + 18 tRNA(Arg) + 18 tRNA(Asn) + 33 tRNA(Asp) + 2 tRNA(Cys) + 11 tRNA(Gln) + 38 tRNA(Glu) + 66 tRNA(Gly) + 12 tRNA(His) + 32 tRNA(Ile) + 55 tRNA(Leu) + 41 tRNA(Lys) + 13 tRNA(Met) + 13 tRNA(Phe) + 25 tRNA(Pro) + 41 tRNA(Ser) + 32 tRNA(Thr) + 3 tRNA(Trp) + 22 tRNA(Tyr) + 44 tRNA(Val) + YFL053W_peptide  (cytoplasm)